One subsystem of Opt171101_1.gapfilled (migp11/consistency-analysis), a genome-scale metabolic model of an organism or community that the file does not name: 5 reactions and 6 genes.

- Glyceraldehyde3-phosphate + Sedoheptulose7-phosphate <-> D-Xylulose5-phosphate + ribose-5-phosphate in the cytosol. Sedoheptulose-7-phosphate:D-glyceraldehyde-3-phosphate (EC 2.2.1.1), encoded by (peg.1839) or (peg.1933 and peg.1934).
- D-Ribulose5-phosphate <-> D-Xylulose5-phosphate in the cytosol. D-Ribulose-5-phosphate 3-epimerase (EC 5.1.3.1), encoded by peg.1795.
- D-fructose-6-phosphate + Glyceraldehyde3-phosphate <-> D-Xylulose5-phosphate + D-Erythrose4-phosphate in the cytosol. D-Fructose 6-phosphate:D-glyceraldehyde-3-phosphate glycolaldehyde (EC 2.2.1.1), encoded by (peg.1839) or (peg.1933 and peg.1934).
- Glyceraldehyde3-phosphate + Sedoheptulose7-phosphate <-> D-Erythrose4-phosphate + D-fructose-6-phosphate in the cytosol. Sedoheptulose-7-phosphate:D-glyceraldehyde-3-phosphate (EC 2.2.1.2), encoded by peg.233.
- NADP + beta-D-Glucose 6-phosphate <-> 6-phospho-D-glucono-1-5-lactone + H+ + NADPH in the cytosol. beta-D-Glucose-6-phosphate:NADP+ 1-oxoreductase (EC 1.1.1.49), encoded by peg.1121.

Genes: peg.1839, peg.1933, peg.1934, peg.1795, peg.1121, peg.233

Subsystem: Pentose phosphate pathway